One subsystem of AGORA 1.03 Clostridium sporogenes ATCC 15579, a genome-scale metabolic model of Clostridium sporogenes ATCC 15579: 11 reactions and 12 genes.

- 5-amino-1-(5-phospho-D-ribosyl)imidazole-4-carboxylate + H+ => 5-amino-1-(5-phospho-D-ribosyl)imidazole + CO2 in the cytosol. 5aizc decarboxylase, encoded by 6666666.58973.peg.2053.
- Adenosine + H2O + H+ => Inosine + Ammonium in the cytosol. Adenosine Deaminase (EC 3.5.4.4), encoded by 6666666.58973.peg.1628.
- Inosine + phosphate <=> Hypoxanthine + alpha-D-Ribose 1-phosphate in the cytosol. Purine-Nucleoside Phosphorylase (Inosine) (EC 2.4.2.1, 2.4.2.15), encoded by 6666666.58973.peg.3050.
- Deoxyinosine + phosphate <=> 2-Deoxy-D-ribose 1-phosphate + Hypoxanthine in the cytosol. Purine-Nucleoside Phosphorylase (Deoxyinosine) (EC 2.4.2.1, 2.4.2.4), encoded by 6666666.58973.peg.3050.
- 2-deoxyadenosine + phosphate <=> 2-Deoxy-D-ribose 1-phosphate + Adenine in the cytosol. Purine-Nucleoside Phosphorylase (Deoxyadenosine) (EC 2.4.2.1), encoded by 6666666.58973.peg.3050.
- Deoxyguanosine + phosphate <=> 2-Deoxy-D-ribose 1-phosphate + Guanine in the cytosol. Purine-Nucleoside Phosphorylase (Deoxyguanosine) (EC 2.4.2.1, 2.4.2.4), encoded by 6666666.58973.peg.3050.
- Guanosine + phosphate <=> Guanine + alpha-D-Ribose 1-phosphate in the cytosol. Purine-Nucleoside Phosphorylase (Guanosine) (EC 2.4.2.1, 2.4.2.15), encoded by 6666666.58973.peg.3050.
- Adenosine + H2O => Adenine + D-ribose in the cytosol. adenosine hydrolase (EC 3.2.2.1, 3.2.2.7, 3.2.2.8), encoded by 6666666.58973.peg.2307.
- H2O + IMP => Inosine + phosphate in the cytosol. 5-Nucleotidase (IMP) (EC 3.1.3.5, 3.1.3.99), no gene assigned.
- 5-Phospho-alpha-D-ribose 1-diphosphate + Xanthine => Diphosphate + Xanthosine 5-phosphate in the cytosol. xanthine phosphoribosyltransferase (EC 2.4.2.22, 2.4.2.8), encoded by (6666666.58973.peg.1792 or 6666666.58973.peg.1005) or (6666666.58973.peg.584 or 6666666.58973.peg.3774).
- H2O + NAD+ + Xanthine => H+ + NADH + Urate in the cytosol. Xanthine:NAD+ Oxidoreductase, encoded by 6666666.58973.peg.3622 and (6666666.58973.peg.2052 or 6666666.58973.peg.3623) and 6666666.58973.peg.3621.

Genes: 6666666.58973.peg.2053, 6666666.58973.peg.1628, 6666666.58973.peg.2307, 6666666.58973.peg.3050, 6666666.58973.peg.1792, 6666666.58973.peg.1005, 6666666.58973.peg.584, 6666666.58973.peg.3774, 6666666.58973.peg.3622, 6666666.58973.peg.2052, 6666666.58973.peg.3623, 6666666.58973.peg.3621

Subsystem: Purine catabolism